glycolate and glyoxylate degradation I in an organism or community that the file does not name
Subsystem of output_orthofinder_from_CFT073 (PaulineGHG/aucomana), a genome-scale metabolic model of an organism or community that the file does not name. It holds 4 reactions and 6 genes.

1. Glycerate kinase 2
   D-glycerate + ATP → H+ + 2-phospho-D-glycerate + ADP  (cytosol)
   Genes: (EC042_0557) or (EC042_3414)

2. Glycolate oxidase subunit glcD
   an oxidized unknown electron carrier + glycolate → a reduced unknown two electron carrier + glyoxylate  (cytosol)
   Genes: EC042_3262

3. Glyoxylate carboligase
   H+ + 2 glyoxylate → CO2 + tartronate semialdehyde  (cytosol)
   Genes: EC042_0551

4. 2-hydroxy-3-oxopropionate reductase
   D-glycerate + NAD+ ⇌ H+ + tartronate semialdehyde + NADH  (cytosol)
   Genes: (EC042_3415) or (EC042_0553)